One subsystem of model (BioSystemsUM/merlinv4_paper), a genome-scale metabolic model of an organism or community that the file does not name: 5 reactions and 4 genes.
The model file names no subsystems; reactions are grouped by the subsystem or pathway that their identifiers have in BiGG, VMH, KEGG or MetaCyc, so a group may be only a fragment of its pathway.

1. Nicotinamideadeninedinucleotide+H2OH2O+UDPgalactose=>H++Nicotinamideadeninedinucleotide-reduced+UDPgalacturonate, EC 1.1.1.-
   2 Nicotinamide adenine dinucleotide_C21H26N7O14P2 + H2O H2O_H2O + UDPgalactose_C15H22N2O17P2 → 3 H+_H + 2 Nicotinamide adenine dinucleotide - reduced_C21H27N7O14P2 + UDPgalacturonate_C15H19N2O18P2  (3)
   Genes: CRv4_Au5_s14_g5665_t1

2. H++Beta-L-Arabinose1-phosphate+UDPC9H11N2O12P2=>Phosphate+UDP-L-arabinose, EC 2.7.7.37
   H+_H + Beta-L-Arabinose 1-phosphate_C5H9O8P + UDP C9H11N2O12P2_C9H11N2O12P2 → Phosphate_HPO4 + UDP-L-arabinose_C14H20N2O16P2  (3)
   Genes: CRv4_Au5_s14_g5496_t1

3. UDP-D-xylose<=>UDP-L-arabinose, EC 5.1.3.5
   UDP-D-xylose_C14H20N2O16P2 ⇌ UDP-L-arabinose_C14H20N2O16P2  (3)
   Genes: CRv4_Au5_s9_g15492_t1

4. H2OH2O+UDP-L-arabinose=>L-Arabinose+H++UDPC9H11N2O12P2
   H2O H2O_H2O + UDP-L-arabinose_C14H20N2O16P2 → L-Arabinose_C5H10O5 + H+_H + UDP C9H11N2O12P2_C9H11N2O12P2  (3)

5. L-Arabinose+ATPC10H12N5O13P3=>H++Beta-L-Arabinose1-phosphate+ADPC10H12N5O10P2, EC 2.7.1.46
   L-Arabinose_C5H10O5 + ATP C10H12N5O13P3_C10H12N5O13P3 → H+_H + Beta-L-Arabinose 1-phosphate_C5H9O8P + ADP C10H12N5O10P2_C10H12N5O10P2  (3)
   Genes: CRv4_Au5_s3_g10853_t1

Genes: CRv4_Au5_s3_g10853_t1, CRv4_Au5_s14_g5665_t1, CRv4_Au5_s9_g15492_t1, CRv4_Au5_s14_g5496_t1

Subsystem: Amino sugar and nucleotide sugar metabolism